1262869.0 (lanl/friendlyNets): Vitamin B6 metabolism
Organism: Dialister sp. CAG:357
6 reactions and 5 genes.
The model file names no subsystems; reactions are grouped by the subsystem or pathway that their identifiers have in BiGG, VMH, KEGG or MetaCyc, so a group may be only a fragment of its pathway.

1. ATP:pyridoxal 5'-phosphotransferase (rxn00124_c0), EC 2.7.1.35
   Pyridoxal + ATP → Pyridoxal phosphate + ADP + H+  (cytosol)
   Genes: CDD80072.1

2. O-Phospho-4-hydroxy-L-threonine phospho-lyase (adding water) (rxn03446_c0), EC 4.2.3.1
   4-(Phosphonooxy)-threonine + H2O → 4-Hydroxy-L-threonine + Phosphate  (cytosol)
   Genes: CDD80787.1

3. ATP:pyridoxine 5'-phosphotransferase (rxn01396_c0), EC 2.7.1.-, 2.7.1.35
   Pyridoxol + ATP → Pyridoxine phosphate + ADP + H+  (cytosol)
   Genes: CDD80072.1

4. ATP:pyridoxal 5'-phosphotransferase (rxn01807_c0), EC 2.7.1.35
   PM + ATP → Pyridoxamine phosphate + ADP + H+  (cytosol)
   Genes: CDD80072.1

5. Pyridoxal 5-phosphate synthase (rxn05144_c0)
   L-Glutamine + Glyceraldehyde3-phosphate + D-Ribulose5-phosphate → 3 H2O + Phosphate + Pyridoxal phosphate + L-Glutamate + H+  (cytosol)
   Genes: CDD79942.1 or CDD79941.1

6. O-Phospho-4-hydroxy-L-threonine:2-oxoglutarate aminotransferase (rxn03445_c0), EC 2.6.1.52
   2-Oxoglutarate + 4-(Phosphonooxy)-threonine ⇌ 2-Oxo-3-hydroxy-4-phosphobutanoate + L-Glutamate  (cytosol)
   Genes: CDD80763.1